One subsystem of Flavobacterium_johnsonia_johnsoniae_UW101_SEED_model (yw595/SEED), a genome-scale metabolic model of Flavobacterium johnsoniae UW101: 9 reactions and 14 genes.

- beta-D-Glucose 6-phosphate <-> D-fructose-6-phosphate in the cytosol. beta-D-Glucose 6-phosphate ketol-isomerase (EC 5.3.1.9), encoded by (peg.1168) or (peg.732).
- D-glucose-6-phosphate <-> D-fructose-6-phosphate in the cytosol. D-Glucose-6-phosphate ketol-isomerase (EC 5.3.1.9), encoded by (peg.1168) or (peg.732).
- L-Glutamine + D-fructose-6-phosphate <-> L-Glutamate + D-Glucosamine phosphate in the cytosol. L-Glutamine:D-fructose-6-phosphate aminotransferase (hexose (EC 2.6.1.16), encoded by peg.818.
- H2O + D-Glucosamine phosphate -> NH3 + D-fructose-6-phosphate in the cytosol. D-Glucosamine-6-phosphate ketol-isomerase(deaminating) (EC 3.5.99.6), encoded by (peg.2022) or (peg.2370) or (peg.4518) or (peg.4773).
- NADP + D-glucose-6-phosphate <-> NADPH + H+ + 6-phospho-D-glucono-1-5-lactone in the cytosol. D-Glucose-6-phosphate:NADP+ 1-oxoreductase (EC 1.1.1.363, 1.1.1.49), encoded by peg.4761.
- H2O + 6-phospho-D-glucono-1-5-lactone <-> H+ + 6-Phospho-D-gluconate in the cytosol. 6-Phospho-D-glucono-1,5-lactone lactonohydrolase (EC 3.1.1.31), encoded by peg.4762.
- NADP + 6-Phospho-D-gluconate -> NADPH + CO2 + D-Ribulose5-phosphate in the cytosol. 6-Phospho-D-gluconate:NADP+ 2-oxidoreductase (decarboxylating) (EC 1.1.1.351, 1.1.1.44), encoded by peg.4760.
- D-fructose-1,6-bisphosphate <-> Glycerone-phosphate + Glyceraldehyde3-phosphate in the cytosol. D-Fructose-1,6-bisphosphate D-glyceraldehyde-3-phosphate-lyase (EC 4.1.2.13), encoded by (peg.1457) or (peg.949).
- 2-Keto-3-deoxy-6-phosphogluconate <-> Pyruvate + Glyceraldehyde3-phosphate in the cytosol. 2-dehydro-3-deoxy-D-gluconate-6-phosphate (EC 4.1.2.-, 4.1.2.14), encoded by (peg.4230) or (peg.667).

Subsystem: Formaldehyde assimilation: Ribulose monophosphate pathway